Cardiolipin Biosynthesis CL(i-12:0/i-13:0/i-15:0/a-21:0) (SMP0051552, PW052460)

Organism: Homo sapiens
Category: Disease

Description
Cardiolipin (CL) is an important component of the inner mitochondrial membrane where it constitutes about 20% of the total lipid composition. It is essential for the optimal function of numerous enzymes that are involved in mitochondrial energy metabolism. (Wikipedia) Cardiolipin biosynthesis occurs mainly in the mitochondria, but there also exists an alternative synthesis route for CDP-diacylglycerol that takes place in the endoplasmic reticulum. This second route may supplement this pathway. All membrane-localized enzymes are coloured dark green in the image. First, dihydroxyacetone phosphate (or glycerone phosphate) from glycolysis is used by the cytosolic enzyme glycerol-3-phosphate dehydrogenase [NAD(+)] to synthesize sn-glycerol 3-phosphate. Second, the mitochondrial outer membrane enzyme glycerol-3-phosphate acyltransferase esterifies an acyl-group to the sn-1 position of sn-glycerol 3-phosphate to form 1-acyl-sn-glycerol 3-phosphate (lysophosphatidic acid or LPA). Third, the enzyme 1-acyl-sn-glycerol-3-phosphate acyltransferase converts LPA into phosphatidic acid (PA or 1,2-diacyl-sn-glycerol 3-phosphate) by esterifying an acyl-group to the sn-2 position of the glycerol backbone. PA is then transferred to the inner mitochondrial membrane to continue cardiolipin synthesis. Fourth, magnesium-dependent phosphatidate cytidylyltransferase catalyzes the conversion of PA into CDP-diacylglycerol. Fifth, CDP-diacylglycerol--glycerol-3-phosphate 3-phosphatidyltransferase synthesizes phosphatidylglycerophosphate (PGP). Sixth, phosphatidylglycerophosphatase and protein-tyrosine phosphatase dephosphorylates PGP to form phosphatidylglycerol (PG). Last, cardiolipin synthase catalyzes the synthesis of cardiolipin by transferring a phosphatidyl group from a second CDP-diacylglycerol to PG. It requires a divalent metal cation cofactor. Newly synthesized cardiolipins undergo remodeling, a process carried out by the enzyme tafazzin. A mutated tafazzin gene disrupts this post-synthetic remodeling and causes Barth syndrome (BTHS), an X-linked human disease (PMID: 16973164). BTHS patients seem to lack acyl specificity and consequently, many potential cardiolipin species can exist (PMID: 16226238).

Proteins
Phosphatidate cytidylyltransferase 2 (CDS2, O95674); Cardiolipin synthase (CRLS1, Q9UJA2); CDP-diacylglycerol--glycerol-3-phosphate 3-phosphatidyltransferase, mitochondrial (PGS1, Q32NB8); Glycerol-3-phosphate acyltransferase 1, mitochondrial (GPAM, Q9HCL2); Glycerol-3-phosphate dehydrogenase [NAD(+)], cytoplasmic (GPD1, P21695); Phosphatidylglycerophosphatase and protein-tyrosine phosphatase 1 (PTPMT1, Q8WUK0); 1-acyl-sn-glycerol-3-phosphate acyltransferase epsilon (AGPAT5, Q9NUQ2)

Metabolites
CDP-DG(i-12:0/i-13:0); CDP-DG(i-15:0/a-21:0); CL(i-12:0/i-13:0/i-15:0/a-21:0); Coenzyme A; Cytidine monophosphate; Cytidine triphosphate; Dihydroxyacetone phosphate; Glycerol 3-phosphate; Hydrogen Ion; Isododecanoyl-CoA; Isotridecanoyl-CoA; LPA(i-12:0/0:0); NAD; NADH; PA(i-12:0/i-13:0); PG(i-12:0/i-13:0); PGP(i-12:0/i-13:0); Phosphate; Pyrophosphate; Water

Reactions and transport
1. NADH + Dihydroxyacetone phosphate + Hydrogen Ion => NAD + Glycerol 3-phosphate; catalyst: Glycerol-3-phosphate dehydrogenase [NAD(+)], cytoplasmic (GPD1)
2. Isododecanoyl-CoA + Glycerol 3-phosphate => Coenzyme A + LPA(i-12:0/0:0); catalyst: Glycerol-3-phosphate acyltransferase 1, mitochondrial (GPAM)
3. LPA(i-12:0/0:0) + Isotridecanoyl-CoA => PA(i-12:0/i-13:0) + Coenzyme A; catalyst: 1-acyl-sn-glycerol-3-phosphate acyltransferase epsilon (AGPAT5)
4. PA(i-12:0/i-13:0) + Cytidine triphosphate => Pyrophosphate + CDP-DG(i-12:0/i-13:0); catalyst: Phosphatidate cytidylyltransferase 2 (CDS2); EC 2.7.7.41
5. CDP-DG(i-12:0/i-13:0) + Glycerol 3-phosphate => Cytidine monophosphate + PGP(i-12:0/i-13:0); catalyst: CDP-diacylglycerol--glycerol-3-phosphate 3-phosphatidyltransferase, mitochondrial (PGS1); EC 2.7.8.5
6. Water + PGP(i-12:0/i-13:0) => PG(i-12:0/i-13:0) + Phosphate; catalyst: Phosphatidylglycerophosphatase and protein-tyrosine phosphatase 1 (PTPMT1)
7. PG(i-12:0/i-13:0) + CDP-DG(i-15:0/a-21:0) => Cytidine monophosphate + CL(i-12:0/i-13:0/i-15:0/a-21:0); catalyst: Cardiolipin synthase (CRLS1)

Linked pathways
Glycolysis via Dihydroxyacetone phosphate

References
PMID 16678169, PMID 21173190, PMID 22409430, PMID 18238778, PMID 16460752, PMID 24549054, PMID 7772607, PMID 14702039, PMID 17974005